Pathway: Penicillin and cephalosporin biosynthesis - Bacillus subtilis QB928
KEGG pathway bsq00311
Organism: Bacillus subtilis QB928 (Prokaryotes > Bacteria > Bacilli > Bacillus)
Projected from a reference pathway through KEGG orthologs, so not all of it need apply to this organism.
Class: Metabolism > Biosynthesis of other secondary metabolites

[Reactions]
Cephalosporin C => Deacetylcephalosporin C. Cephalosporin C + H2O <=> Deacetylcephalosporin C + Acetate (R03062, EC 3.1.1.41). Catalysed by cephalosporin-C deacetylase: cah (B657_03180).
Penicillin => 6-Aminopenicillanate. Penicillin + H2O <=> Carboxylate + 6-Aminopenicillanate (R02170, EC 3.5.1.11). Catalysed by penicillin V amidase: yxeI (B657_39540).
Penicillin => Penicilloic acid. Penicillin + H2O <=> Penicilloic acid (R06363, EC 3.5.2.6). Catalysed by beta-lactamase class A: penP (B657_18800).
